Organism: Bos taurus
Category: Metabolic

Summary
A triglyceride (TG, triacylglycerol, TAG, or triacylglyceride) is an ester derived from glycerol and three fatty acids. Triglycerides are the main constituents of body fat in humans and other animals, as well as vegetable fat. They are also present in the blood to enable the bidirectional transference of adipose fat and blood glucose from the liver, and are a major component of human skin oils (Wikipedia). De novo biosynthesis of triglycerides is also known as the phosphatidic acid pathway, and it is mainly associated with the liver and adipose tissue. All membrane-localized enzymes are coloured dark green in the image. First, dihydroxyacetone phosphate (or glycerone phosphate) from glycolysis is used by the cytosolic enzyme glycerol-3-phosphate dehydrogenase [NAD(+)] to synthesize sn-glycerol 3-phosphate. Second, the mitochondrial outer membrane enzyme glycerol-3-phosphate acyltransferase esterifies an acyl-group to the sn-1 position of sn-glycerol 3-phosphate to form 1-acyl-sn-glycerol 3-phosphate (lysophosphatidic acid or LPA). The next three steps are localized to the endoplasmic reticulum membrane. The enzyme 1-acyl-sn-glycerol-3-phosphate acyltransferase converts LPA into phosphatidic acid (1,2-diacyl-sn-glycerol 3-phosphate) by esterifying an acyl-group to the sn-2 position of the glycerol backbone. Next, magnesium-dependent phosphatidate phosphatase catalyzes the conversion of phosphatidic acid into diacylglycerol. Last, the enzyme diacylglycerol O-acyltransferase synthesizes triacylglycerol from diacylglycerol and a fatty acyl-CoA.

Reactions and transport
1. NADH + Dihydroxyacetone phosphate + Hydrogen Ion => NAD + Glycerol 3-phosphate; enzyme: Glycerol-3-phosphate dehydrogenase [NAD(+)], cytoplasmic (GPD1)
2. Oleoyl-CoA + Glycerol 3-phosphate => Coenzyme A + LPA(18:1(9Z)/0:0); enzyme: Dihydroxyacetone phosphate acyltransferase (GNPAT)
3. Transport: LPA(18:1(9Z)/0:0) [Mitochondrial Outer Membrane] => LPA(18:1(9Z)/0:0) [Endoplasmic Reticulum Membrane]
4. LPA(18:1(9Z)/0:0) + Dihomo-gamma-Linolenoyl-CoA => Coenzyme A + PA(18:1(9Z)/20:3(8Z,11Z,14Z)); enzyme: 1-acyl-sn-glycerol-3-phosphate acyltransferase alpha (AGPAT1)
5. Water + PA(18:1(9Z)/20:3(8Z,11Z,14Z)) => DG(18:1(9Z)/20:3(8Z,11Z,14Z)/0:0) + Phosphate; enzyme: Lipin 1 (LPIN1)
6. DG(18:1(9Z)/20:3(8Z,11Z,14Z)/0:0) + Arachidonyl-CoA => TG(18:1(9Z)/20:3(8Z,11Z,14Z)/20:4(5Z,8Z,11Z,14Z)) + Coenzyme A; enzyme: Diacylglycerol O-acyltransferase 1 (DGAT1)

Linked pathways
Glycolysis via Dihydroxyacetone phosphate

Proteins
Glycerol-3-phosphate dehydrogenase [NAD(+)], cytoplasmic (GPD1, Q5EA88); Dihydroxyacetone phosphate acyltransferase (GNPAT, A4IF87); Lipin 1 (LPIN1, E1BPE8); Diacylglycerol O-acyltransferase 1 (DGAT1, Q8MK44); 1-acyl-sn-glycerol-3-phosphate acyltransferase alpha (AGPAT1, Q95JH2)

Metabolites
Arachidonyl-CoA; Coenzyme A; DG(18:1(9Z)/20:3(8Z,11Z,14Z)/0:0); Dihomo-gamma-Linolenoyl-CoA; Dihydroxyacetone phosphate; Glycerol 3-phosphate; Hydrogen Ion; LPA(18:1(9Z)/0:0); NAD; NADH; Oleoyl-CoA; PA(18:1(9Z)/20:3(8Z,11Z,14Z)); Phosphate; TG(18:1(9Z)/20:3(8Z,11Z,14Z)/20:4(5Z,8Z,11Z,14Z)); Water

Pathway: De Novo Triacylglycerol Biosynthesis TG(18:1(9Z)/20:3(8Z,11Z,14Z)/20:4(5Z,8Z,11Z,14Z)) (SMP0075290, PW076306)